Anaplerotic Reactions in Leuconostoc gelidum subsp gasicomitatum LMG 18811 type strain LMG 18811
Subsystem of EMBL GEMs Leuconostoc gelidum subsp gasicomitatum LMG 18811 type strain LMG 18811, a genome-scale metabolic model of Leuconostoc gelidum subsp gasicomitatum LMG 18811 type strain LMG 18811. It holds 3 reactions and 5 genes.
The model file names no subsystems; reactions are grouped by the subsystem or pathway that their identifiers have in BiGG, VMH, KEGG or MetaCyc, so a group may be only a fragment of its pathway.

1. Malic enzyme (NAD) (ME1), EC 1.1.1.39
   L-Malate + NAD+ => CO2 + NADH + Pyruvate  (cytosol)
   Genes: WP_010388306.1 or WP_013231162.1

2. Inorganic diphosphatase (PPA), EC 3.6.1.1
   H2O + Diphosphate => H+ + 2 Phosphate  (cytosol)
   Genes: WP_010382095.1 or WP_010388740.1 or WP_013231476.1

3. Inorganic triphosphatase (PPA2), EC 3.6.1.25
   H2O + Inorganic triphosphate => H+ + Phosphate + Diphosphate  (cytosol)
   Genes: WP_010382095.1 or WP_010388740.1

Genes: WP_010388306.1, WP_013231162.1, WP_010382095.1, WP_010388740.1, WP_013231476.1